Fructose and mannose metabolism in Lactobacillus gasseri 202 4
Subsystem of AGORA2 Lactobacillus gasseri 202 4, a genome-scale metabolic model of Lactobacillus gasseri 202 4, version 2.01. It holds 17 reactions and 24 genes.
Reactions are grouped by the subsystem they have in other AGORA2 strains.

- D-Allose + ATP <=> ADP + D-Allose 6-phosphate + H+ in the cytoplasm. ATP:D-allose 6-phosphotransferase, encoded by WP_035423136.1.
- beta-D-fructofuranose 2,6-bisphosphate(4-) + H2O => D-Fructose 6-phosphate + phosphate in the cytoplasm. Fructose-2, 6-Bisphosphate 2-Phosphatase (EC 3.1.3.46), encoded by HMPREF0890_RS07375.
- ADP + D-Fructose 6-phosphate <=> AMP + D-Fructose 1,6-bisphosphate + H+ in the cytoplasm. ADP:D-fructose-6-phosphate 1-phosphotransferase, encoded by WP_003647602.1 or HMPREF0890_RS06885.
- D-Fructose 6-phosphate + ITP(3-) <=> D-Fructose 1,6-bisphosphate + H+ + IDP(3-) in the cytoplasm. ITP:D-fructose-6-phosphate 1-phosphotransferase, encoded by HMPREF0890_RS01360 or HMPREF0890_RS01365.
- D-Fructose 6-phosphate + phosphate => Acetyl phosphate + D-Erythrose 4-phosphate + H2O in the cytoplasm. D-Fructose-6-phosphate D-erythrose-4-phosphate-lyase (EC 4.1.2.22), encoded by HMPREF0890_RS06915.
- D-Mannose 6-phosphate <=> D-Fructose 6-phosphate in the cytoplasm. Mannose-6-Phosphate Isomerase (EC 5.3.1.8), encoded by HMPREF0890_RS05670 or WP_003647052.1.
- D-Fructose 6-phosphate + UTP => D-Fructose 1,6-bisphosphate + H+ + UDP in the cytoplasm. UTP:D-Fructose-6-Phosphate 1-Phosphotransferase, encoded by HMPREF0890_RS01365 or HMPREF0890_RS01360.
- ATP + L-fucose => ADP + L-Fucose 1-phosphate + H+ in the cytoplasm. Fucokinase (EC 2.7.1.52), encoded by HMPREF0890_RS01590 or HMPREF0890_RS07555 or WP_003649958.1 or HMPREF0890_RS03955 or HMPREF0890_RS05875 or WP_003647943.1.
- ATP + D-Mannose => ADP + H+ + D-Mannose 6-phosphate in the cytoplasm. Hexokinase (D-Mannose:ATP) (EC 2.7.1.1, 2.7.1.7), no gene assigned.
- H2O + mannotriose (beta-1,4) <=> D-Galactose + Melibiose in the cytoplasm. Alpha-galactosidase (EC 3.2.1.22), encoded by HMPREF0890_RS01150.
- L-Rhamnulose 1-phosphate <=> Dihydroxyacetone phosphate + (S)-lactaldehyde in the cytoplasm. Rhamnulose-1-phosphate aldolase (EC 4.1.2.19), encoded by HMPREF0890_RS06915.
- D-Fructose 1-phosphate <=> Dihydroxyacetone phosphate + D-Glyceraldehyde in the cytoplasm. D-Fructose 1-Phosphate D-Glyceraldehyde-3-Phosphate-Lyase (EC 4.1.2.13), encoded by HMPREF0890_RS00120.
- ATP + D-Glyceraldehyde => ADP + Glyceraldehyde 3-phosphate + H+ in the cytoplasm. Triokinase (EC 2.7.1.28), encoded by WP_003651345.1 or HMPREF0890_RS03365.
- D-glucose <=> D-Fructose in the cytoplasm. xylose isomerase (EC 5.3.1.5), encoded by WP_003652063.1 or HMPREF0890_RS05700.
- ATP + D-Fructose => ADP + D-Fructose 6-phosphate + H+ in the cytoplasm. Hexokinase (D-Fructose:ATP) (EC 2.7.1.1, 2.7.1.4), encoded by HMPREF0890_RS04170 or WP_003648130.1.
- ATP + D-Fructose => ADP + D-Fructose 1-phosphate + H+ in the cytoplasm. Ketohexokinase (EC 2.7.1.3), encoded by HMPREF0890_RS03855.
- D-Tagatose 6-phosphate + UTP <=> H+ + D-Tagatose 1,6-biphosphate + UDP in the cytoplasm. UTP:D-Tagatose 6-phosphate 1-phosphotransferase, encoded by HMPREF0890_RS01360 or HMPREF0890_RS01365.

Genes: WP_035423136.1, WP_003647602.1, HMPREF0890_RS06885, HMPREF0890_RS06915, HMPREF0890_RS00120, HMPREF0890_RS07375, HMPREF0890_RS01590, HMPREF0890_RS07555, WP_003649958.1, HMPREF0890_RS03955, HMPREF0890_RS05875, WP_003647943.1, HMPREF0890_RS04170, WP_003648130.1, HMPREF0890_RS01360, HMPREF0890_RS01365, HMPREF0890_RS03855, HMPREF0890_RS05670, WP_003647052.1, HMPREF0890_RS01150, WP_003651345.1, HMPREF0890_RS03365, WP_003652063.1, HMPREF0890_RS05700